KB18 (AGStecher/OMM12-Resource): glucosinolate biosynthesis from tetrahomomethionine
Organism: Acutalibacter muris
7 reactions and 2 genes.

- H2O + L-Cysteine → Pyruvate + H+ + NH3 + H2S in the cytosol. L-Cysteine hydrogen-sulfide-lyase (deaminating; pyruvate-forming) (EC 4.4.1.1, 4.2.1.15), encoded by QQR29007_1 or QQR29623_1.
- H2O + L-Cystine ⇌ Pyruvate + NH3 + Thiocysteine in the cytosol. L-Cystine L-Cysteine-lyase (deaminating) (EC 4.4.1.1, 4.2.1.15), encoded by QQR29007_1 or QQR29623_1.
- H2O + Cystathionine → Pyruvate + NH3 + Homocysteine in the cytosol. Cystathionine L-homocysteine-lyase (deaminating) (EC 4.4.1.13, 4.4.1.6, 4.4.1.8), encoded by QQR29007_1 or QQR29623_1.
- H2O + Selenocystathionine → Pyruvate + NH3 + Selenohomocysteine in the cytosol. Selenocystathionine L-homocysteine-lyase (deaminating) (EC 4.4.1.13, 4.4.1.6, 4.4.1.8), encoded by QQR29007_1 or QQR29623_1.
- H+ + H2O + S-Alkyl-L-cysteine → Pyruvate + NH3 + Alkyl thiol in the cytosol. S-Alkyl-L-cysteine alkylthiol-lyase (deaminating) (EC 4.4.1.13, 4.4.1.6, 4.4.1.8), encoded by QQR29007_1 or QQR29623_1.
- H+ + H2O + S-Aryl-L-cysteine → Pyruvate + NH3 + RSH in the cytosol. RS-CH2-CH(NH3+)COO- thiol-lyase (deaminating) (EC 4.4.1.13, 4.4.1.6, 4.4.1.8), encoded by QQR29007_1 or QQR29623_1.
- H2O + (2R)-2-azaniumyl-4-{[(2R)-2-azaniumyl-2-carboxylatoethyl]sulfanyl}butanoate → Pyruvate + NH3 + Homocysteine in the cytosol. L-cystathionine L-homocysteine-lyase (deaminating; pyruvate-forming) (EC 4.4.1.13, 4.4.1.6, 4.4.1.8), encoded by QQR29007_1 or QQR29623_1.